One subsystem of SRR9222392.asm1 (Gibbons-Lab/2021_microbiome_course_data), a genome-scale metabolic model of an organism or community that the file does not name: 29 reactions and 29 genes.
The model file names no subsystems; reactions are grouped by the subsystem or pathway that their identifiers have in BiGG, VMH, KEGG or MetaCyc, so a group may be only a fragment of its pathway.

- L-Aspartate + GTP + IMP → N6-(1,2-Dicarboxyethyl)-AMP + GDP + 2 H+ + Phosphate in the cytosol. Adenylosuccinate synthase (EC 6.3.4.4), encoded by k79_100_5. Rhea 15753, 15754; KEGG R01135; MetaNetX MNXR95495.
- N6-(1,2-Dicarboxyethyl)-AMP ⇌ AMP + Fumarate in the cytosol. Adenylsuccinate lyase (EC 4.3.2.2), encoded by k79_100_10. Rhea 16853, 16854; KEGG R01083; MetaNetX MNXR95493.
- (S)-2-[5-Amino-1-(5-phospho-D-ribosyl)imidazole-4-carboxamido]succinate ⇌ 5-Amino-1-(5-Phospho-D-ribosyl)imidazole-4-carboxamide + Fumarate in the cytosol. Adenylosuccinate lyase (EC 4.3.2.2), encoded by k79_100_10. Rhea 23920, 23921; KEGG R04559; MetaNetX MNXR108966.
- 10-Formyltetrahydrofolate + 5-Amino-1-(5-Phospho-D-ribosyl)imidazole-4-carboxamide ⇌ 5-Formamido-1-(5-phospho-D-ribosyl)imidazole-4-carboxamide + 5,6,7,8-Tetrahydrofolate in the cytosol. Phosphoribosylaminoimidazolecarboxamide formyltransferase (EC 2.1.2.3), encoded by k79_554_2 or k79_884_83. Rhea 22192, 22193; KEGG R04560; MetaNetX MNXR95639.
- H2O + IMP ⇌ 5-Formamido-1-(5-phospho-D-ribosyl)imidazole-4-carboxamide in the cytosol. IMP cyclohydrolase (EC 2.1.2.3, 3.5.4.10), encoded by k79_554_2 or k79_884_83. Rhea 18445, 18446; KEGG R01127; MetaNetX MNXR100783.
- 10-Formyltetrahydrofolate + N1-(5-Phospho-D-ribosyl)glycinamide ⇌ N2-Formyl-N1-(5-phospho-D-ribosyl)glycinamide + H+ + 5,6,7,8-Tetrahydrofolate in the cytosol. Phosphoribosylglycinamide formyltransferase (EC 2.1.2.2), encoded by k79_884_81 or k79_884_82 or k79_884_84. Rhea 15053, 15054; KEGG R04325; MetaNetX MNXR99623.
- ATP + N2-Formyl-N1-(5-phospho-D-ribosyl)glycinamide + L-Glutamine + H2O → ADP + 2-(Formamido)-N1-(5-phospho-D-ribosyl)acetamidine + L-Glutamate + 2 H+ + Phosphate in the cytosol. Phosphoribosylformylglycinamidine synthase (EC 6.3.5.3), encoded by k79_884_78. Rhea 17129, 17130; MetaNetX MNXR138721.
- ATP + 2-(Formamido)-N1-(5-phospho-D-ribosyl)acetamidine → ADP + 5-amino-1-(5-phospho-D-ribosyl)imidazole + H+ + Phosphate in the cytosol. Phosphoribosylaminoimidazole synthase (EC 6.3.3.1), encoded by k79_884_81 or k79_884_84. Rhea 23032, 23033; MetaNetX MNXR138720.
- 5-amino-1-(5-phospho-D-ribosyl)imidazole + ATP + Bicarbonate → 5-phosphoribosyl-5-carboxyaminoimidazole + ADP + H+ + Phosphate in the cytosol. Phosphoribosylaminoimidazole carboxylase (EC 6.3.4.18), encoded by k79_884_76 or k79_884_77. Rhea 19317, 19318; MetaNetX MNXR95644.
- 5-amino-1-(5-phospho-D-ribosyl)imidazole-4-carboxylate ⇌ 5-phosphoribosyl-5-carboxyaminoimidazole in the cytosol. Phosphoribosylaminoimidazole carboxylase (mutase rxn) (EC 5.4.99.18), encoded by k79_884_76. Rhea 13193, 13194; KEGG R07405; MetaNetX MNXR95645.
- (S)-Dihydroorotate + Fumarate → Orotate + Succinate in the cytosol. Fumarate dependent DHORD (EC 1.3.98.1), encoded by k79_403_90. Rhea 30059, 30060; KEGG R01867; MetaNetX MNXR97425.
- Orotidine 5'-phosphate + Diphosphate ⇌ Orotate + 5-Phospho-alpha-D-ribose 1-diphosphate in the cytosol. Orotate phosphoribosyltransferase (EC 2.4.2.10), encoded by k79_403_97. Rhea 10380, 10381; KEGG R01870; MetaNetX MNXR102231.
- L-Glutamine + H2O + 5-Phospho-alpha-D-ribose 1-diphosphate → L-Glutamate + Diphosphate + 5-Phospho-beta-D-ribosylamine in the cytosol. Glutamine phosphoribosyldiphosphate amidotransferase (EC 2.4.2.14), encoded by k79_884_80. Rhea 14905, 14906; KEGG R01072; MetaNetX MNXR100287.
- ATP + Glycine + 5-Phospho-beta-D-ribosylamine ⇌ ADP + N1-(5-Phospho-D-ribosyl)glycinamide + H+ + Phosphate in the cytosol. Phosphoribosylglycinamide synthase (EC 6.3.4.13), encoded by k79_884_81 or k79_884_84. KEGG R04144; MetaNetX MNXR103139.
- ATP + Formate + N1-(5-Phospho-D-ribosyl)glycinamide → ADP + N2-Formyl-N1-(5-phospho-D-ribosyl)glycinamide + H+ + Phosphate in the cytosol. GAR transformylase-T (EC 2.1.2.-), encoded by k79_884_77 or k79_884_82. Rhea 24829, 24830; KEGG R06974; MetaNetX MNXR100042.
- L-Aspartate + Carbamoyl phosphate → N-Carbamoyl-L-aspartate + H+ + Phosphate in the cytosol. Aspartate carbamoyltransferase (EC 2.1.3.2), encoded by k79_403_85 or k79_403_88 or (k79_403_85 and k79_403_86). Rhea 20013, 20014; KEGG R01397; MetaNetX MNXR96080.
- (S)-Dihydroorotate + H2O ⇌ N-Carbamoyl-L-aspartate + H+ in the cytosol. Dihydroorotase (EC 3.5.2.3), encoded by k79_403_85 or k79_403_86. Rhea 24296, 24297; KEGG R01993; MetaNetX MNXR97428.
- ATP + L-Glutamine + H2O + UTP → ADP + CTP + L-Glutamate + 2 H+ + Phosphate in the cytosol. CTP synthase (glutamine) (EC 6.3.4.2), encoded by k79_100_1. Rhea 26426, 26427; KEGG R00573; MetaNetX MNXR96945.
- (S)-Dihydroorotate + Ubiquinone-8 → Orotate + Ubiquinol-8 in the cytosol. Dihydoorotic acid dehydrogenase (quinone8), encoded by k79_403_89 or k79_403_90 or (k79_403_89 and k79_403_90). Rhea 28687, 28688; MetaNetX MNXR97418.
- (S)-Dihydroorotate + Menaquinone 8 → Menaquinol 8 + Orotate in the cytosol. Dihydroorotic acid (menaquinone-8), encoded by k79_403_90 or (k79_403_89 and k79_403_90). Rhea 29199, 29200; MetaNetX MNXR97421.
- (S)-Dihydroorotate + O2 → Hydrogen peroxide + Orotate in the cytosol. Dihydoorotic acid dehydrogenase  irreversible (EC 1.3.99.11), encoded by k79_403_89 and k79_403_90. Rhea 15441, 15442; MetaNetX MNXR97426.
- H2O + IMP + NAD+ → H+ + NADH + Xanthosine 5'-phosphate in the cytosol. IMP dehydrogenase (EC 1.1.1.205), encoded by k79_884_74. Rhea 11708, 11709; KEGG R01130; MetaNetX MNXR100830.
- ATP + Ammonium + Xanthosine 5'-phosphate → AMP + GMP + 2 H+ + Diphosphate in the cytosol. GMP synthase (EC 6.3.5.2), encoded by k79_403_69. Rhea 18301, 18302; KEGG R01230; MetaNetX MNXR100383.
- DATP + GMP ⇌ DADP + GDP in the cytosol. Guanylate kinase  GMPdATP (EC 2.7.4.8), encoded by k79_797_83. MetaNetX MNXR100145.
- ATP + L-Glutamine + H2O + Xanthosine 5'-phosphate → AMP + L-Glutamate + GMP + 2 H+ + Diphosphate in the cytosol. GMP synthase (EC 6.3.5.2), encoded by k79_403_69. Rhea 11680, 11681; KEGG R01231; MetaNetX MNXR100384.
- H+ + Orotidine 5'-phosphate → CO2 + UMP in the cytosol. Orotidine-5'-phosphate decarboxylase (EC 4.1.1.23), encoded by k79_403_96 or k79_403_97. Rhea 11596, 11597; KEGG R00965; MetaNetX MNXR102190.
- 5-amino-1-(5-phospho-D-ribosyl)imidazole-4-carboxylate + L-Aspartate + ATP → (S)-2-[5-Amino-1-(5-phospho-D-ribosyl)imidazole-4-carboxamido]succinate + ADP + H+ + Phosphate in the cytosol. Phosphoribosylaminoimidazolesuccinocarboxamide synthase (EC 6.3.2.6), encoded by k79_884_79. Rhea 22628, 22629; KEGG R04591; MetaNetX MNXR108987.
- ATP + Pseudouridine → ADP + H+ + Pseudouridine 5 phosphate in the cytosol. Pseudouridine kinase, encoded by k79_298_51.
- Alpha-D-Ribose 5-phosphate + Uracil ⇌ H2O + Pseudouridine 5 phosphate in the cytosol. YUMP synthetase, encoded by k79_224_26 or (k79_174_7 and k79_224_26) or (k79_697_84 and k79_755_16 and k79_797_106). MetaNetX MNXR103310.

Genes: k79_100_10, k79_100_5, k79_554_2, k79_884_83, k79_884_76, k79_884_77, k79_403_85, k79_403_88, k79_403_86, k79_100_1, k79_403_89, k79_403_90, k79_884_81, k79_884_82, k79_884_84, k79_797_83, k79_884_80, k79_403_69, k79_884_74, k79_403_96, k79_403_97, k79_884_79, k79_884_78, k79_298_51, k79_224_26, k79_174_7, k79_697_84, k79_755_16, k79_797_106

Subsystem: Purine and Pyrimidine Biosynthesis